Pyrimidine metabolism in Symbiobacterium thermophilum (strain T / IAM 14863)
Subsystem of Path2Models BMID000000140918, a genome-scale metabolic model of Symbiobacterium thermophilum (strain T / IAM 14863). It holds 78 reactions and 78 genes.
The model assigns no subsystems; reactions are grouped by the KEGG pathway of their KEGG reaction, so a group may be only a fragment of its pathway. Arrows are two-way because the pipeline did not curate directions.

reaction | equation | compartment | EC | gene rule | PMID
MNXR56029_i: ATP:UMP phosphotransferase | UDP + ADP <-> ATP + UMP(2-) | intracellular | 2.7.4.14, 2.7.4.22, 2.7.4.25, 2.7.4.4 | STH1493 or STH1668 or MetaCyc_GJMM_1562_MONOMER or MetaCyc_GJMM_1737_MONOMER | -
MNXR56037_i: UMP:diphosphate phospho-alpha-D-ribosyltransferase | uracil + 5-phosphoribosyl diphosphate <-> diphosphate(3-) + UMP(2-) | intracellular | 2.4.2.9 | STH1256 or STH79 or MetaCyc_GJMM_95_MONOMER or MetaCyc_GJMM_1325_MONOMER | -
MNXR55810_i: Orotidine-5'-phosphate:diphosphate phospho-alpha-D-ribosyl-transferase | orotate + 5-phosphoribosyl diphosphate <-> diphosphate(3-) + orotidine 5'-phosphate(3-) | intracellular | 2.4.2.10 | STH1261 or MetaCyc_GJMM_1330_MONOMER | -
MNXR3967_i: orotidine-5'-phosphate carboxy-lyase (UMP-forming) | H(+) + orotidine 5'-phosphate(3-) <-> CO(2) + UMP(2-) | intracellular | 4.1.1.23 | STH1244 or MetaCyc_GJMM_1313_MONOMER | -
MNXR5306_i: ATP:uridine 5'-phosphotransferase | H(+) + ADP + UMP(2-) <-> uridine + ATP | intracellular | 2.7.1.48 | STH1046 or MetaCyc_GJMM_1107_MONOMER | -
MNXR59210_i: UTP:uridine 5'-phosphotransferase | 2 H(+) + UDP + UMP(2-) <-> UTP (3-) + uridine | intracellular | 2.7.1.48 | STH1046 | -
MNXR56043_i: GTP:uridine 5'-phosphotransferase | H(+) + uridine + GTP <-> H(+) + GDP(2-) + UMP(2-) | intracellular | 2.7.1.48 | STH1046 or MetaCyc_GJMM_1107_MONOMER | -
MNXR55181_i: GTP:cytidine 5'-phosphotransferase | H(+) + cytidine + GTP <-> H(+) + GDP(2-) + CMP | intracellular | 2.7.1.-, 2.7.1.48 | STH1046 | -
MNXR56044_i: ITP:uridine 5'-phosphotransferase | 2 H(+) + UMP(2-) + IDP <-> uridine + ITP(3-) | intracellular | 2.7.1.48 | STH1046 | -
MNXR59209_i: ITP:cytidine 5'-phosphotransferase | 2 H(+) + CMP + IDP <-> cytidine + ITP(3-) | intracellular | 2.7.1.48 | STH1046 | -
MNXR1376_i: ATP:cytidine 5'-phosphotransferase | H(+) + CMP + ADP <-> ATP + cytidine | intracellular | 2.7.1.-, 2.7.1.48, 2.7.1.76 | STH1046 | -
MNXR59163_i: UTP:cytidine 5'-phosphotransferase | 2 H(+) + UDP + CMP <-> UTP (3-) + cytidine | intracellular | 2.7.1.48 | STH1046 | -
MNXR59265_i: dATP:cytidine 5'-phosphotransferase | H(+) + CMP + dADP <-> dATP + cytidine | intracellular | 2.7.1.48 | STH1046 | -
MNXR59318_i: dGTP:cytidine 5'-phosphotransferase | 2 H(+) + CMP + dGDP <-> cytidine + dGTP(3-) | intracellular | 2.7.1.48 | STH1046 | -
MNXR59319_i: dTTP:cytidine 5'-phosphotransferase | 2 H(+) + dTDP + CMP <-> cytidine + dTTP(3-) | intracellular | 2.7.1.48 | STH1046 | -
MNXR59359_i: dCTP:cytidine 5'-phosphotransferase | 2 H(+) + CMP + dCDP <-> cytidine + dCTP(3-) | intracellular | 2.7.1.48 | STH1046 | -
MNXR59360_i: dUTP:cytidine 5'-phosphotransferase | 2 H(+) + CMP + dUDP <-> cytidine + dUTP(3-) | intracellular | 2.7.1.48 | STH1046 | -
MNXR3877_i: Cytidine-5'-monophosphate phosphohydrolase | H2O + CMP <-> cytidine + phosphate | intracellular | 3.1.3.1, 3.1.3.2, 3.1.3.5 | STH1714 | -
MNXR1374_i: Cytidine aminohydrolase | H(+) + H2O + cytidine <-> NH4(+) + uridine | intracellular | 3.5.4.5 | STH533 or MetaCyc_GJMM_575_MONOMER | -
MNXR1317_i: UTP:ammonia ligase (ADP-forming) | 2 H(+) + CTP(3-) + ADP + phosphate <-> UTP (3-) + NH4(+) + ATP | intracellular | 6.3.4.2 | STH40 | -
MNXR1461_i: dCMP aminohydrolase | H(+) + H2O + dCMP(2-) <-> NH4(+) + dUMP | intracellular | 3.5.4.12, 3.5.4.14 | STH80 or MetaCyc_GJMM_96_MONOMER | -
MNXR1816_i: dUTP nucleotidohydrolase | H2O + dUTP(3-) <-> H(+) + diphosphate(3-) + dUMP | intracellular | 3.6.1.19, 3.6.1.23 | STH1533 or STH344 or MetaCyc_GJMM_1602_MONOMER | -
MNXR56041_i: ATP:dUMP phosphotransferase | dUDP + ADP <-> dUMP + ATP | intracellular | 2.7.4.14, 2.7.4.22, 2.7.4.25, 2.7.4.4, 2.7.4.9, 2.7.4.- | STH3258 | -
MNXR1812_i: ATP:deoxyuridine 5'-phosphotransferase | H(+) + dUMP + ADP <-> ATP + 2'-deoxyuridine | intracellular | 2.7.1.21, 2.7.1.76 | STH3038 or MetaCyc_GJMM_3137_MONOMER | -
MNXR1478_i: Deoxycytidine aminohydrolase | H(+) + H2O + 2'-deoxycytidine <-> NH4(+) + 2'-deoxyuridine | intracellular | 3.5.4.14, 3.5.4.5 | STH533 | -
MNXR1813_i: deoxyuridine:orthophosphate 2-deoxy-D-ribosyltransferase | 2'-deoxyuridine + phosphate <-> uracil + 2-deoxy-alpha-D-ribose 1-phosphate(2-) | intracellular | 2.4.2.1, 2.4.2.2, 2.4.2.23, 2.4.2.4 | STH836 or MetaCyc_GJMM_1100_MONOMER | -
MNXR5093_i: thymidine:phosphate deoxy-alpha-D-ribosyltransferase | thymidine + phosphate <-> thymine + 2-deoxy-alpha-D-ribose 1-phosphate(2-) | intracellular | 2.4.2.2, 2.4.2.4 | MetaCyc_GJMM_1100_MONOMER | -
MNXR4548_i: Uridine:phosphate alpha-D-ribosyltransferase | uridine + phosphate <-> uracil + alpha-D-ribose 1-phosphate(2-) | intracellular | 2.4.2.2, 2.4.2.3 | STH2155 or MetaCyc_GJMM_1100_MONOMER or MetaCyc_GJMM_2230_MONOMER | -
MNXR4547_i: Cytidine:orthophosphate alpha-D-ribosyltransferase | cytidine + phosphate <-> alpha-D-ribose 1-phosphate(2-) + cytosine | intracellular | 2.4.2.2 | STH1039 | -
MNXR57736_i: Cytidine ribohydrolase | H2O + cytidine <-> beta-D-ribose + cytosine | intracellular | 3.2.2.1, 3.2.2.3, 3.2.2.8 | STH1039 | -
MNXR1306_i: Cytosine aminohydrolase | H(+) + H2O + cytosine <-> NH4(+) + uracil | intracellular | 3.5.4.1 | - | -
MNXR1475_i: dCTP aminohydrolase | H(+) + H2O + dCTP(3-) <-> NH4(+) + dUTP(3-) | intracellular | 3.5.4.13, 3.5.4.14 | MetaCyc_GJMM_1602_MONOMER | -
MNXR59355_i: dUTP:uridine 5'-phosphotransferase | 2 H(+) + dUDP + UMP(2-) <-> uridine + dUTP(3-) | intracellular | 2.7.1.48 | STH1046 | -
MNXR55763_i: ATP:dUDP phosphotransferase | H(+) + ATP + dUDP <-> dUTP(3-) + ADP | intracellular | 2.7.4.6 | STH1694 or MetaCyc_GJMM_1763_MONOMER | -
MNXR59266_i: dATP:uridine 5'-phosphotransferase | H(+) + dADP + UMP(2-) <-> dATP + uridine | intracellular | 2.7.1.48 | STH1046 | -
MNXR59295_i: dGTP:uridine 5'-phosphotransferase | 2 H(+) + dGDP + UMP(2-) <-> uridine + dGTP(3-) | intracellular | 2.7.1.48 | STH1046 | -
MNXR59320_i: dTTP:uridine 5'-phosphotransferase | 2 H(+) + dTDP + UMP(2-) <-> uridine + dTTP(3-) | intracellular | 2.7.1.48 | STH1046 | -
MNXR14585_i: deoxythymidine triphosphate:DNA deoxynucleotidyltransferase (DNA-directed) | diphosphate(3-) + DNA <-> dTTP(3-) + DNA | intracellular | 2.7.7.7 | STH13 or STH1512 or STH2 or STH2271 or STH3256 or STH475 or STH659 or STH848 | -
MNXR14584_i: Deoxycytidine triphosphate:DNA deoxynucleotidyltransferase (DNA-directed) | diphosphate(3-) + DNA <-> dCTP(3-) + DNA | intracellular | 2.7.7.7 | STH13 or STH1512 or STH2 or STH2271 or STH3256 or STH475 or STH659 or STH848 | -
MNXR59354_i: dCTP:uridine 5'-phosphotransferase | 2 H(+) + dCDP + UMP(2-) <-> uridine + dCTP(3-) | intracellular | 2.7.1.48 | STH1046 | -
MNXR55764_i: ATP:dCDP phosphotransferase | H(+) + ATP + dCDP <-> dCTP(3-) + ADP | intracellular | 2.7.4.6 | STH1694 or MetaCyc_GJMM_1763_MONOMER | -
MNXR3875_i: Uridine 5'-monophosphate phosphohydrolase | H2O + UMP(2-) <-> uridine + phosphate | intracellular | 3.1.3.1, 3.1.3.2, 3.1.3.25, 3.1.3.31, 3.1.3.5, 3.1.4.16 | STH1714 | -
MNXR55761_i: ATP:dTDP phosphotransferase | H(+) + dTDP + ATP <-> dTTP(3-) + ADP | intracellular | 2.7.4.6 | STH1694 | -
MNXR19160_i: R09983 | H(+) + H2O + (Z)-3-aminoacrylate <-> NH4(+) + 3-oxopropanoate | intracellular | 3.5.1.- | - | -
MNXR8993_i: 3-hydroxypropionate:NADP+ oxidoreductase | H(+) + 3-oxopropanoate + NADPH <-> NADP(+) + 3-hydroxypropanoate | intracellular | 1.1.1.-, 1.1.1.298 | - | -
MNXR5117_i: NADPH:oxidized-thioredoxin oxidoreductase | H(+) + thioredoxin disulfide + NADPH <-> thioredoxin + NADP(+) | intracellular | 1.6.4.5, 1.8.1.9 | STH1072 or STH1762 or STH2872 or STH965 or MetaCyc_GJMM_1025_MONOMER or MetaCyc_GJMM_1133_MONOMER or MetaCyc_GJMM_1831_MONOMER or MetaCyc_GJMM_2594_MONOMER or MetaCyc_GJMM_2971_MONOMER | -
MNXR55892_i: 2'-Deoxyuridine 5'-diphosphate:oxidized-thioredoxin 2'-oxidoreductase | thioredoxin + UDP <-> thioredoxin disulfide + H2O + dUDP | intracellular | 1.17.4.1 | STH2760 or STH321 or STH322 or MetaCyc_GJMM_2859_MONOMER | -
MNXR55890_i: 2'-Deoxycytidine diphosphate:oxidized-thioredoxin 2'-oxidoreductase | thioredoxin + CDP <-> thioredoxin disulfide + H2O + dCDP | intracellular | 1.17.4.1 | STH2760 or STH321 or STH322 or MetaCyc_GJMM_356_MONOMER or MetaCyc_GJMM_357_MONOMER | -
MNXR55188_i: ATP:dCMP phosphotransferase | dCDP + ADP <-> dCMP(2-) + ATP | intracellular | 2.7.4.14, 2.7.4.25, 2.7.4.- | STH1668 or MetaCyc_GJMM_1737_MONOMER | -
MNXR3876_i: 2'-Deoxycytidine 5'-monophosphate phosphohydrolase | H2O + dCMP(2-) <-> 2'-deoxycytidine + phosphate | intracellular | 3.1.3.-, 3.1.3.5 | STH1714 | -
MNXR55753_i: dCDP nucleotidohydrolase | H2O + dCDP <-> H(+) + dCMP(2-) + phosphate | intracellular | 3.6.1.12, 3.6.1.15, 3.6.1.19, 3.6.1.6, 3.6.1.9 | STH1668 | -
MNXR56054_i: uracil hydro-lyase (adding D-ribose 5-phosphate;pseudouridine-5'-phosphate-forming) | H2O + pseudouridine 5'-phosphate(2-) <-> uracil + D-ribose 5-phosphate | intracellular | 3.2.-.-, 4.2.1.70 | STH1947 | -
MNXR61268_i: uracil,FMNH2:oxygen oxidoreductase (uracil hydroxylating, ring-opening) | H(+) + (Z)-3-ureidoacrylate peracid + flavin mononucleotide <-> uracil + FMNH2 + dioxygen | intracellular | 1.14.99.46 | - | -
MNXR5095_i: 5,10-Methylenetetrahydrofolate:dUMP C-methyltransferase | (6R)-5,10-methylenetetrahydrofolate + dUMP <-> dTMP + dihydrofolate(2-) | intracellular | 2.1.1.45 | STH3117 or MetaCyc_GJMM_3219_MONOMER | -
MNXR55303_i: ATP:dTMP phosphotransferase | dTDP + ADP <-> dTMP + ATP | intracellular | 2.7.4.12, 2.7.4.9 | STH3258 or MetaCyc_GJMM_3370_MONOMER | -
MNXR3878_i: Thymidylate 5'-phosphohydrolase | H2O + dTMP <-> thymidine + phosphate | intracellular | 3.1.3.35, 3.1.3.5 | STH1714 | -
MNXR5091_i: ATP:thymidine 5'-phosphotransferase | H(+) + dTMP + ADP <-> ATP + thymidine | intracellular | 2.7.1.21 | STH3038 or MetaCyc_GJMM_3137_MONOMER | -
MNXR59158_i: UTP:RNA uridylyltransferase | diphosphate(3-) + A 3'-phosphopolynucleotide <-> UTP (3-) + A 3'-phosphopolynucleotide | intracellular | 2.7.7.48, 2.7.7.52, 2.7.7.6 | STH1340 or STH3047 or STH3084 or STH3085 or STH39 | -
MNXR59153_i: polyribonucleotide:phosphate uridylyltransferase | UDP + A 3'-phosphopolynucleotide <-> A 3'-phosphopolynucleotide + phosphate | intracellular | 2.7.7.8 | STH1531 | -
MNXR59157_i: CTP:RNA cytidylyltransferase (DNA-directed) | A 3'-phosphopolynucleotide + CTP(3-) <-> diphosphate(3-) + A 3'-phosphopolynucleotide | intracellular | 2.7.7.48, 2.7.7.6 | STH1340 or STH3047 or STH3084 or STH3085 or STH39 | -
MNXR59155_i: polyribonucleotide:phosphate cytidylyltransferase | CDP + A 3'-phosphopolynucleotide <-> A 3'-phosphopolynucleotide + phosphate | intracellular | 2.7.7.8 | STH1531 | -
MNXR3903_i: Uridine triphosphate pyrophosphohydrolase | H(+) + diphosphate(3-) + UMP(2-) <-> UTP (3-) + H2O | intracellular | 3.1.3.31, 3.1.4.1, 3.6.1.19, 3.6.1.23, 3.6.1.8, 3.6.1.9 | STH344 | -
MNXR55759_i: ATP:UDP phosphotransferase | H(+) + UDP + ATP <-> UTP (3-) + ADP | intracellular | 2.7.4.6 | STH1694 or MetaCyc_GJMM_1763_MONOMER | -
MNXR32700_i: UTP:L-glutamine amido-ligase (ADP-forming) | 2 H(+) + CTP(3-) + ADP + L-glutamate + phosphate <-> UTP (3-) + H2O + ATP + L-glutamine zwitterion | intracellular | 6.3.4.2 | STH40 or MetaCyc_GJMM_56_MONOMER | -
MNXR33037_i: hydrogen-carbonate:L-glutamine amido-ligase (ADP-forming, carbamate-phosphorylating) | H2O + 2 ATP + L-glutamine zwitterion + bicarbonate <-> 2 H(+) + carbamoyl phosphate(2-) + 2 ADP + L-glutamate + phosphate | intracellular | 6.3.5.5 | STH1203 or STH1204 or MetaCyc_GJMM_1273_MONOMER or MetaCyc_GJMM_1272_MONOMER | -
MNXR856_i: carbamoyl-phosphate:L-aspartate carbamoyltransferase | H(+) + N-carbamoyl-L-aspartate(2-) + phosphate <-> carbamoyl phosphate(2-) + L-aspartate(1-) | intracellular | 2.1.3.2 | STH1257 or MetaCyc_GJMM_1326_MONOMER | -
MNXR55756_i: UTP phosphohydrolase | H(+) + H(+) + UDP + phosphate <-> UTP (3-) + H2O | intracellular | 3.1.3.31, 3.1.3.8, 3.6.1.15, 3.6.1.28, 3.6.1.3, 3.6.1.39, 3.6.1.5, 3.6.1.6, 3.6.1.9, 3.6.3.44, 3.6.4.1, 3.6.4.12, 3.6.4.13, 3.6.4.2, 3.6.4.8, 3.6.4.9 | - | -
MNXR55754_i: UDP phosphohydrolase | UDP + H2O <-> H(+) + UMP(2-) + phosphate | intracellular | 3.1.3.31, 3.6.1.15, 3.6.1.22, 3.6.1.42, 3.6.1.5, 3.6.1.6, 3.6.1.9, 3.6.4.9 | - | -
MNXR9364_i: (S)-dihydroorotate:fumarate oxidoreductase | orotate + succinate(2-) <-> (S)-dihydroorotate + fumarate(2-) | intracellular | 1.3.98.1 | STH1260 or MetaCyc_GJMM_1329_MONOMER | -
MNXR1576_i: (S)-dihydroorotate amidohydrolase | H2O + (S)-dihydroorotate <-> H(+) + N-carbamoyl-L-aspartate(2-) | intracellular | 3.5.2.3 | STH1258 or MetaCyc_GJMM_1327_MONOMER | -
MNXR59294_i: (S)-dihydroorotate:quinone oxidoreductase | orotate + a quinol <-> a quinone + (S)-dihydroorotate | intracellular | 1.3.5.2 | STH1260 | -
MNXR5700_i: (S)-dihydroorotate:NAD+ oxidoreductase | H(+) + NADH(2-) + orotate <-> (S)-dihydroorotate + NAD(+) | intracellular | 1.3.1.14, 1.3.3.2, 1.3.99.11 | STH1260 or MetaCyc_GJMM_1328_MONOMER or MetaCyc_GJMM_1329_MONOMER | -
MNXR19158_i: R09981 | H2O + (Z)-3-ureidoacrylate + NAD(+) <-> NADH(2-) + (Z)-3-ureidoacrylate peracid | intracellular | - | - | -
MNXR19130_i: (Z)-3-ureidoacrylate-peracid amidohydrolase | H2O + (Z)-3-ureidoacrylate peracid <-> H(+) + (Z)-3-aminoperacrylic acid + carbamate | intracellular | 3.5.1.-, 3.5.1.110 | - | -
MNXR55760_i: ATP:CDP phosphotransferase | H(+) + CDP + ATP <-> CTP(3-) + ADP | intracellular | 2.7.4.3, 2.7.4.6 | STH1694 or MetaCyc_GJMM_1763_MONOMER | -
MNXR55788_i: CTP phosphohydrolase | H2O + CTP(3-) <-> H(+) + CDP + phosphate | intracellular | 3.1.3.2, 3.1.3.8, 3.1.4.16, 3.1.4.37, 3.6.1.15, 3.6.1.28, 3.6.1.3, 3.6.1.5, 3.6.1.6, 3.6.1.9, 3.6.3.44, 3.6.4.1, 3.6.4.12, 3.6.4.13, 3.6.4.2, 3.6.4.8, 3.6.4.9 | - | -
MNXR55182_i: ATP:CMP phosphotransferase | CDP + ADP <-> ATP + CMP | intracellular | 2.7.4.14, 2.7.4.25, 2.7.4.3 | STH1668 or MetaCyc_GJMM_1737_MONOMER | -
MNXR59079_i: CDP phosphohydrolase | H2O + CDP <-> H(+) + CMP + phosphate | intracellular | 3.1.3.2, 3.1.3.31, 3.1.4.16, 3.1.4.37, 3.6.1.15, 3.6.1.5, 3.6.1.6, 3.6.1.9, 3.6.4.9 | - | -